One subsystem of Glycine_max_SEED_model (dengxiao01/model_contorl), a genome-scale metabolic model of Glycine max: 8 reactions and 17 genes.
The model file names no subsystems; reactions are grouped by the subsystem or pathway that their identifiers have in BiGG, VMH, KEGG or MetaCyc, so a group may be only a fragment of its pathway.

1. 3-Isopropylmalate hydro-lyase, EC 4.2.1.33
   3-Isopropylmalate ⇌ H2O + 2-Isopropylmaleate  (stroma_0)
   Genes: (Glyma.17G256100.1 or Glyma.14G217300.1 or Glyma.20G199600.1) or (Glyma.08G210500.1 or Glyma.07G032200.1)

2. 2-Isopropylmalate hydro-lyase, EC 4.2.1.33
   2-Isopropylmalate ⇌ H2O + 2-Isopropylmaleate  (stroma_0)
   Genes: (Glyma.17G256100.1 or Glyma.14G217300.1 or Glyma.20G199600.1) or (Glyma.08G210500.1 or Glyma.07G032200.1)

3. 3-Isopropylmalate:NAD+ oxidoreductase, EC 1.1.1.85
   NAD + 3-Isopropylmalate ⇌ NADH + H+ + 2-isopropyl-3-oxosuccinate  (stroma_0)
   Genes: Glyma.15G005400.1

4. 2-Oxo-4-methyl-3-carboxypentanoate decarboxylation
   H+ + 2-isopropyl-3-oxosuccinate → CO2 + 4MOP  (stroma_0)
   Genes: unknown gene

5. pyruvate 2 oxobutanoate acetaldehydetransferase decarboxylating d0, EC 2.2.1.6
   Pyruvate + H+ + 2-Oxobutyrate → CO2 + 2-Aceto-2-hydroxybutanoate  (stroma_0)
   Genes: (Glyma.13G241000.1 or Glyma.15G072500.1 or Glyma.06G169700.1 or Glyma.04G196100.1) or (Glyma.08G126100.1 or Glyma.05G167700.1)

6. pyruvate pyruvate acetaldehydetransferase decarboxylating d0, EC 2.2.1.6, 4.1.3.18
   2 Pyruvate + H+ → CO2 + (2S)-2-hydroxy-2-methyl-3-oxobutanoate  (stroma_0)
   Genes: (Glyma.13G241000.1 or Glyma.15G072500.1 or Glyma.06G169700.1 or Glyma.04G196100.1) or (Glyma.08G126100.1 or Glyma.05G167700.1)

7. 2 3 Dihydroxy 3 methylvalerate dehydratase d0, EC 4.2.1.9
   2,3-Dihydroxy-3-methylvalerate → H2O + 3MOP  (stroma_0)
   Genes: Glyma.13G207900.1

8. 3 carboxy 3 hydroxy 4 methylpentanoate 3 methyl 2 oxobutanoate lyase CoA acetylating d0, EC 2.3.3.13, 4.1.3.12
   H2O + Acetyl-CoA + 3-Methyl-2-oxobutanoate → CoA + H+ + 2-Isopropylmalate  (stroma_0)
   Genes: Glyma.03G005700.1 or Glyma.19G120600.1 or Glyma.20G245300.1 or Glyma.19G120400.1

Subsystem: Valine, leucine and isoleucine biosynthesis